One subsystem of AGORA 1.03 Bacillus licheniformis ATCC 14580, a genome-scale metabolic model of Bacillus licheniformis ATCC 14580: 75 reactions and 39 genes.

- 2,3-cyclic UMP(1-) + Water → 3-UMP(2-) + proton in the cytosol. 2,3-Cyclic UMP 3-nucleotidohydrolase, encoded by g.649.peg.4023.
- 2,3-Cyclic CMP + Water → 3-cmp + proton in the cytosol. 2,3-Cyclic CMP 3-nucleotidohydrolase, encoded by g.649.peg.4023.
- 2,3-Cyclic AMP + Water → 3-AMP(2-) + proton in the cytosol. 2,3-Cyclic AMP 3-nucleotidohydrolase, encoded by g.649.peg.4023.
- 2,3-Cyclic GMP + Water → 3-GMP + proton in the cytosol. 2,3-Cyclic GMP 3-nucleotidohydrolase, encoded by g.649.peg.4023.
- AMP + ATP ⇌ 2 ADP in the cytosol. Adenylate Kinase (EC 2.7.4.3), encoded by 279010.5.peg.1613.
- AMP + GTP ⇌ ADP + GDP in the cytosol. Adentylate Kinase (GTP) (EC 2.7.4.10, 2.7.4.4), encoded by 279010.5.peg.1613.
- ATP → 3,5-cyclic AMP(1-) + Diphosphate in the cytosol. Adenylate Cyclase (EC 4.6.1.1), encoded by g.649.peg.215 or g.649.peg.215.
- ADPribose + Water → AMP + 2 proton + alpha-D-Ribose 5-phosphate in the cytosol. ADPribose Diphosphatase (EC 3.6.1.13), encoded by g.649.peg.1636.
- Adenylylselenate + ATP → 3-Phosphoadenylylselenate + ADP + proton in the cytosol. Adenylyl-Selenate Kinase (EC 2.7.1.25), encoded by 279010.5.peg.1723.
- 5-adenylyl sulfate(2-) + ATP → ADP + proton + Phosphoadenosine phosphosulfate in the cytosol. Adenylyl-Sulfate Kinase (EC 2.7.1.25), encoded by 279010.5.peg.1723.
- Water + adenosine 3,5-bismonophosphate(4-) → AMP + hydrogenphosphate in the cytosol. 3, 5-Bisphosphate Nucleotidase (EC 3.1.3.7, 3.1.3.97), no gene assigned.
- ATP + Cytidine → ADP + CMP + proton in the cytosol. ATPcytidine 5-Phosphotransferase (EC 2.7.1.213, 2.7.1.48), encoded by g.649.peg.2926.
- Cytidine + GTP → CMP + GDP + proton in the cytosol. cytidine kinase (GTP) (EC 2.7.1.213, 2.7.1.48), encoded by g.649.peg.2926.
- ATP + CMP ⇌ ADP + CDP in the cytosol. Cytidylate Kinase (CMP) (EC 2.7.4.14, 2.7.4.25), encoded by g.649.peg.1641.
- AMP + CTP ⇌ ADP + CDP in the cytosol. adenylate kinase (CTP), encoded by 279010.5.peg.1613.
- ATP + CDP ⇌ ADP + CTP in the cytosol. Nucleoside-Diphosphate Kinase (ATP:CDP) (EC 2.7.4.6), encoded by g.649.peg.1347.
- CTP + Reduced thioredoxin → dCTP + Water + Oxidized thioredoxin in the cytosol. ribonucleoside-triphosphate reductase (CTP) (EC 1.17.4.2), encoded by g.649.peg.3816.
- AMP + dCTP ⇌ ADP + dCDP in the cytosol. adenylate kinase (dCTP), encoded by 279010.5.peg.1613.
- ATP + dCMP ⇌ ADP + dCDP in the cytosol. Cytidylate Kinase (dCMP) (EC 2.7.4.13, 2.7.4.14, 2.7.4.25), encoded by g.649.peg.1641.
- ATP + dCDP ⇌ ADP + dCTP in the cytosol. Nucleoside-Diphosphate Kinase (ATP:dCDP) (EC 2.7.4.6), encoded by g.649.peg.1347.
- CDP + Reduced thioredoxin → dCDP + Water + Oxidized thioredoxin in the cytosol. Ribonucleoside-Diphosphate Reductase (CDP) (EC 1.17.4.1), encoded by g.649.peg.1644 and g.649.peg.1827 and g.649.peg.1592.
- ATP + Deoxyuridine → ADP + dUMP + proton in the cytosol. Deoxyuridine Kinase (ATP:Deoxyuridine) (EC 2.7.1.145, 2.7.1.21), encoded by g.649.peg.3686.
- dUMP + 5,10-Methylenetetrahydrofolate → 7,8-Dihydrofolate + dTMP in the cytosol. Thymidylate Synthase (EC 2.1.1.45), encoded by g.649.peg.1450.
- ATP + dTMP → ADP + dTDP in the cytosol. DTMP Kinase (EC 2.7.4.12, 2.7.4.13, 2.7.4.9), encoded by g.649.peg.2559.
- AMP + dTTP ⇌ ADP + dTDP in the cytosol. adenylate kinase (dTTP), encoded by 279010.5.peg.1613.
- ATP + dTDP ⇌ ADP + dTTP in the cytosol. Nucleoside-Diphosphate Kinase (ATP:dTDP) (EC 2.7.4.6), encoded by g.649.peg.1347.
- ATP + dUMP ⇌ ADP + dUDP in the cytosol. ATP:dUMP Phosphotransferase, encoded by g.649.peg.153.
- AMP + dUTP ⇌ ADP + dUDP in the cytosol. adenylate kinase (dUTP), encoded by 279010.5.peg.1613.
- ATP + dUDP ⇌ ADP + dUTP in the cytosol. Nucleoside-Diphosphate Kinase (ATP:dUDP) (EC 2.7.4.6), encoded by g.649.peg.1347.
- Deoxyuridine + hydrogenphosphate ⇌ 2-Deoxy-D-ribose 1-phosphate + uracil in the cytosol. Deoxyuridine Phosphorylase (EC 2.4.2.1, 2.4.2.2, 2.4.2.3), encoded by (g.649.peg.1488 or g.649.peg.554 or g.649.peg.1742) or g.649.peg.3724.
- Water + Inosine → Hypoxanthine + D-ribose in the cytosol. Inosine hydrolase (EC 3.2.2.1, 3.2.2.2, 3.2.2.8), encoded by g.649.peg.4165.
- Water + Hypoxanthine + Nicotinamide adenine dinucleotide → proton + Nicotinamide adenine dinucleotide - reduced + Xanthine in the cytosol. hypoxanthine dehydrogenase (EC 1.17.1.4), encoded by g.649.peg.2054.
- hydrogenphosphate + xanthosine ⇌ alpha-D-Ribose 1-phosphate + Xanthine in the cytosol. Purine-Nucleoside Phosphorylase (Xanthosine) (EC 2.4.2.-, 2.4.2.1), encoded by g.649.peg.554 or g.649.peg.1488 or g.649.peg.1742.
- Adenosine + hydrogenphosphate ⇌ Adenine + alpha-D-Ribose 1-phosphate in the cytosol. Purine-Nucleoside Phosphorylase (Adenosine) (EC 2.4.2.1), encoded by g.649.peg.554 or g.649.peg.1742 or g.649.peg.1488.
- Adenine + Water + proton → Hypoxanthine + Ammonium in the cytosol. adenine deaminase (EC 3.5.4.2), encoded by g.649.peg.612 or g.649.peg.4258.
- ATP + GDP ⇌ ADP + GTP in the cytosol. Nucleoside-Diphosphate Kinase (ATP:GDP) (EC 2.7.4.6), encoded by g.649.peg.1347.
- ATP + UDP ⇌ ADP + UTP in the cytosol. Nucleoside-Diphosphate Kinase (ATP:UDP) (EC 2.7.4.6), encoded by 279010.5.peg.259.
- ATP + Ammonium + UTP → ADP + CTP + 2 proton + hydrogenphosphate in the cytosol. CTP Synthase (NH3) (EC 6.3.4.2), encoded by g.649.peg.3825 or g.649.peg.2196.
- Cytidine + UTP → CMP + proton + UDP in the cytosol. UTPcytidine 5-phosphotransferase, encoded by g.649.peg.2926.
- Reduced thioredoxin + UTP → dUTP + Water + Oxidized thioredoxin in the cytosol. ribonucleoside-triphosphate reductase (UTP) (EC 1.17.4.2), encoded by g.649.peg.3816.
- AMP + UTP ⇌ ADP + UDP in the cytosol. Uridine triphosphate:AMP phosphotransferase, encoded by 279010.5.peg.1613.
- AMP + Water → Adenosine + hydrogenphosphate in the cytosol. 5-Nucleotidase (AMP) (EC 3.1.3.5), encoded by g.649.peg.4386 or g.649.peg.4023.
- Adenosine + ATP → ADP + AMP + proton in the cytosol. Adenosine Kinase (EC 2.7.1.20, 2.7.1.74), encoded by g.649.peg.2292.
- ADP + Reduced thioredoxin → dADP + Water + Oxidized thioredoxin in the cytosol. Ribonucleoside-Diphosphate Reductase (ADP) (EC 1.17.4.1), encoded by g.649.peg.1592 and g.649.peg.1827 and g.649.peg.1644.
- AMP + dATP ⇌ ADP + dADP in the cytosol. adenylate kinase (dATP), encoded by 279010.5.peg.1613.
- dATP + GMP ⇌ dADP + GDP in the cytosol. guanylate kinase (GMPdATP) (EC 2.7.4.8), encoded by g.649.peg.153.
- ATP + dADP ⇌ ADP + dATP in the cytosol. Nucleoside-Diphosphate Kinase (ATP:dADP) (EC 2.7.4.6), encoded by g.649.peg.1347.
- ATP + dAMP(2-) ⇌ ADP + dADP in the cytosol. ATP:AMP Phosphotransferase Ec:2.7.4.11, encoded by g.649.peg.120.
- GDP + Reduced thioredoxin → dGDP + Water + Oxidized thioredoxin in the cytosol. Ribonucleoside-Diphosphate Reductase (GDP) (EC 1.17.4.1), encoded by g.649.peg.1592 and g.649.peg.1644 and g.649.peg.1827.
- AMP + dGTP ⇌ ADP + dGDP in the cytosol. adenylate kinase (dGTP), encoded by 279010.5.peg.1613.
- ATP + dGMP ⇌ ADP + dGDP in the cytosol. Deoxyguanylate Kinase (dGMP:ATP) (EC 2.7.4.12, 2.7.4.13, 2.7.4.8), encoded by g.649.peg.153 or g.649.peg.153.
- ATP + dGDP ⇌ ADP + dGTP in the cytosol. Nucleoside-Diphosphate Kinase (ATP:dGDP) (EC 2.7.4.6), encoded by g.649.peg.1347.
- dGTP + Water → Deoxyguanosine + triphosphate(5-) in the cytosol. Nucleoside triphosphate tripolyhydrolase (EC 3.1.5.1), encoded by g.649.peg.3511.
- ATP + Deoxyguanosine → ADP + dGMP + proton in the cytosol. ATP:Deoxyguanosine 5-Phosphotransferase, encoded by (g.649.peg.1241 and g.649.peg.303) or g.649.peg.1241.
- dGMP + Water → Deoxyguanosine + hydrogenphosphate in the cytosol. 5-Nucleotidase (dGMP) (EC 3.1.3.5, 3.1.3.89), encoded by g.649.peg.4023 or g.649.peg.4386.
- AMP + triphosphate(5-) ⇌ ADP + Diphosphate in the cytosol. adenylate kinase (Inorganic triphosphate) (EC 2.7.4.3), encoded by g.649.peg.120.
- Reduced thioredoxin + UDP → dUDP + Water + Oxidized thioredoxin in the cytosol. Ribonucleoside-Diphosphate Reductase (UDP) (EC 1.17.4.1), encoded by g.649.peg.1592 and g.649.peg.1644 and g.649.peg.1827.
- ATP + Reduced thioredoxin → dATP + Water + Oxidized thioredoxin in the cytosol. ribonucleoside-triphosphate reductase (ATP) (EC 1.17.4.2), encoded by g.649.peg.3816.
- GTP + Reduced thioredoxin → dGTP + Water + Oxidized thioredoxin in the cytosol. ribonucleoside-triphosphate reductase (GTP) (EC 1.17.4.2), encoded by g.649.peg.3816.
- ATP + Thymidine → ADP + dTMP + proton in the cytosol. Thymidine Kinase (ATP:Thymidine) (EC 2.7.1.145, 2.7.1.21), encoded by g.649.peg.3686.
- ATP + UMP ⇌ ADP + UDP in the cytosol. UMP Kinase (EC 2.7.4.14, 2.7.4.22, 2.7.4.4), encoded by 279010.5.peg.2576.
- L-aspartate(1-) + GTP + IMP → N6-(1,2-Dicarboxyethyl)-AMP + GDP + 2 proton + hydrogenphosphate in the cytosol. Adenylosuccinate Synthase (EC 6.3.4.4), encoded by 279010.5.peg.3405.
- Cytidine + ITP(3-) → CMP + proton + IDP(3-) in the cytosol. ITPcytidine 5-phosphotransferase, encoded by g.649.peg.1641.
- ATP + IDP(3-) ⇌ ADP + ITP(3-) in the cytosol. Nucleoside-Diphosphate Kinase (ATP:IDP) (EC 2.7.4.6), encoded by g.649.peg.1347.
- ATP + 2-deoxyadenosine → ADP + dAMP(2-) + proton in the cytosol. Deoxyadenosine Kinase (EC 2.7.1.145, 2.7.1.74, 2.7.1.76), encoded by g.649.peg.303 and g.649.peg.1241.
- dAMP(2-) + Water → 2-deoxyadenosine + hydrogenphosphate in the cytosol. 5-Nucleotidase (dAMP) (EC 3.1.3.5, 3.1.3.89), encoded by g.649.peg.4386 or g.649.peg.4023.
- ATP + GMP ⇌ ADP + GDP in the cytosol. Guanylate Kinase (GMP:ATP) (EC 2.7.4.8), encoded by g.649.peg.153 or g.649.peg.153.
- GMP + 2 proton + Nicotinamide adenine dinucleotide phosphate - reduced → IMP + Nicotinamide adenine dinucleotide phosphate + Ammonium in the cytosol. GMP Reductase (EC 1.7.1.7), encoded by g.649.peg.818.
- Water + IMP + Nicotinamide adenine dinucleotide → proton + Nicotinamide adenine dinucleotide - reduced + Xanthosine 5-phosphate in the cytosol. IMP Dehydrogenase (EC 1.1.1.205), encoded by 279010.5.peg.1199.
- ATP + L-glutamine + Water + Xanthosine 5-phosphate → AMP + L-glutamate(1-) + GMP + 2 proton + Diphosphate in the cytosol. GMP Synthase (EC 6.3.5.2), encoded by 279010.5.peg.945.
- GMP + Water → Guanosine + hydrogenphosphate in the cytosol. 5-Nucleotidase (GMP) (EC 3.1.3.5), encoded by g.649.peg.4386 or g.649.peg.4023.
- Guanosine + Water → Guanine + D-ribose in the cytosol. Guanosine ribohydrolase (EC 3.2.2.1, 3.2.2.8), encoded by g.649.peg.4165.
- Guanosine + Water + proton ⇌ Ammonium + xanthosine in the cytosol. Guanosine Aminohydrolase (EC 3.5.4.15), encoded by g.649.peg.3879.
- Water + xanthosine → D-ribose + Xanthine in the cytosol. Xanthosine hydrolase (EC 3.2.2.1), encoded by g.649.peg.4165.
- Water + Xanthosine 5-phosphate → hydrogenphosphate + xanthosine in the cytosol. 5-Nucleotidase (XMP) (EC 3.1.3.5), encoded by g.649.peg.4023 or g.649.peg.4386.

Genes: g.649.peg.4023, g.649.peg.612, g.649.peg.4258, 279010.5.peg.1613, g.649.peg.120, g.649.peg.215, g.649.peg.2292, g.649.peg.1636, 279010.5.peg.1723, 279010.5.peg.3405, g.649.peg.3825, g.649.peg.2196, g.649.peg.2926, g.649.peg.1641, g.649.peg.303, g.649.peg.1241, g.649.peg.153, g.649.peg.2559, g.649.peg.3686, g.649.peg.1488, g.649.peg.554, g.649.peg.1742, g.649.peg.3724, g.649.peg.818, 279010.5.peg.945, g.649.peg.4165, g.649.peg.2054, 279010.5.peg.1199, g.649.peg.1347, 279010.5.peg.259, g.649.peg.4386, g.649.peg.3511, g.649.peg.1592, g.649.peg.1827, g.649.peg.1644, g.649.peg.3816, g.649.peg.1450, 279010.5.peg.2576, g.649.peg.3879

Subsystem: Nucleotide interconversion